TCA cycle V (2-oxoglutarate synthase) in an organism or community that the file does not name
Subsystem of miBC2022_Adlercreutzia_agrestimuris_DSM109821-draft (thh32/MiMiC2), a genome-scale metabolic model of an organism or community that the file does not name. It holds 16 reactions and 4 genes.

1. (S)-malate:NAD+ oxidoreductase, EC 1.1.1.37
   NAD + L-Malate ⇌ H+ + NADH + Oxaloacetate  (cytosol)
   Genes: NODE_2_length_567955_cov_523.335866_443780_444694
   KEGG R00342; MetaNetX MNXR101439

2. acetyl-CoA:oxaloacetate C-acetyltransferase (thioester-hydrolysing), EC 2.3.3.16, 2.3.3.1, 4.1.3.7
   H2O + Oxaloacetate + Acetyl-CoA → H+ + CoA + Citrate  (cytosol)
   Genes: NODE_1_length_816679_cov_539.332728_157559_156081
   KEGG R00351; MetaNetX MNXR96920

3. citrate hydroxymutase, EC 4.2.1.3, 4.2.1.4
   Citrate ⇌ Isocitrate  (cytosol)
   Genes: NODE_4_length_266613_cov_517.360375_961_3630
   KEGG R01324; MetaNetX MNXR95384

4. Isocitrate:NADP+ oxidoreductase (decarboxylating), EC 1.1.1.42
   NADP + Isocitrate → CO2 + 2-Oxoglutarate + NADPH  (cytosol)
   Genes: NODE_2_length_567955_cov_523.335866_58141_59334
   KEGG R00267; MetaNetX MNXR100781

5. Isocitrate:NADP+ oxidoreductase (decarboxylating), EC 1.1.1.42
   NADP + Isocitrate ⇌ H+ + NADPH + Oxalosuccinate  (cytosol)
   Genes: NODE_2_length_567955_cov_523.335866_58141_59334
   KEGG R01899; MetaNetX MNXR105340

6. oxalosuccinate carboxy-lyase (2-oxoglutarate-forming), EC 1.1.1.42
   H+ + Oxalosuccinate → CO2 + 2-Oxoglutarate  (cytosol)
   Genes: NODE_2_length_567955_cov_523.335866_58141_59334
   KEGG R00268; MetaNetX MNXR105305

7. Isocitrate:NADP+ oxidoreductase, EC 1.1.1.42
   NADP + D-threo-Isocitric acid ⇌ H+ + NADPH + Oxalosuccinate  (cytosol)
   Genes: NODE_2_length_567955_cov_523.335866_58141_59334

8. Isocitrate:NADP+ oxidoreductase, EC 1.1.1.42
   NADP + D-erythro-Isocitric acid ⇌ H+ + NADPH + Oxalosuccinate  (cytosol)
   Genes: NODE_2_length_567955_cov_523.335866_58141_59334

9. isocitrate hydro-lyase (cis-aconitate-forming), EC 4.2.1.3, 4.2.1.4
   Isocitrate ⇌ H2O + cis-Aconitate  (cytosol)
   Genes: NODE_4_length_266613_cov_517.360375_961_3630
   KEGG R01900; MetaNetX MNXR95387

10. citrate hydro-lyase (cis-aconitate-forming), EC 4.2.1.3, 4.2.1.4
   Citrate ⇌ H2O + cis-Aconitate  (cytosol)
   Genes: NODE_4_length_266613_cov_517.360375_961_3630
   KEGG R01325; MetaNetX MNXR95386

11. isocitrate hydro-lyase (cis-aconitate-forming), EC 4.2.1.3, 4.2.1.4
   D-threo-Isocitric acid ⇌ H2O + cis-Aconitate  (cytosol)
   Genes: NODE_4_length_266613_cov_517.360375_961_3630

12. isocitrate hydro-lyase (cis-aconitate-forming), EC 4.2.1.3, 4.2.1.4
   D-erythro-Isocitric acid ⇌ H2O + cis-Aconitate  (cytosol)
   Genes: NODE_4_length_266613_cov_517.360375_961_3630

13. citrate hydroxymutase, EC 4.2.1.3, 4.2.1.4
   Citrate ⇌ D-threo-Isocitric acid  (cytosol)
   Genes: NODE_4_length_266613_cov_517.360375_961_3630

14. Isocitrate:NADP+ oxidoreductase (decarboxylating), EC 1.1.1.42
   NADP + D-threo-Isocitric acid → CO2 + 2-Oxoglutarate + NADPH  (cytosol)
   Genes: NODE_2_length_567955_cov_523.335866_58141_59334

15. citrate hydroxymutase, EC 4.2.1.3, 4.2.1.4
   Citrate ⇌ D-erythro-Isocitric acid  (cytosol)
   Genes: NODE_4_length_266613_cov_517.360375_961_3630

16. Isocitrate:NADP+ oxidoreductase (decarboxylating), EC 1.1.1.42
   NADP + D-erythro-Isocitric acid → CO2 + 2-Oxoglutarate + NADPH  (cytosol)
   Genes: NODE_2_length_567955_cov_523.335866_58141_59334